Pentose and glucuronate interconversions - Thermococcus sp. AM4
KEGG pathway tha00040
Organism: Thermococcus sp. AM4 (Prokaryotes > Archaea > Methanobacteriota > Thermococcus)
Genes are placed on KEGG's reference pathway by orthology. The organism may not use every step.
Class: Metabolism > Carbohydrate metabolism

## Reactions
- UDP-glucose <=> UDP-glucuronate. UDP-glucose + H2O + 2 NAD+ <=> UDP-glucuronate + 2 NADH + 2 H+ (R00286, EC 1.1.1.22). Catalysed by UDPglucose 6-dehydrogenase: TAM4_218.
- D-Glucose 1-phosphate => UDP-glucose. UTP + D-Glucose 1-phosphate <=> Diphosphate + UDP-glucose (R00289, EC 2.7.7.9). Catalysed by UTP--glucose-1-phosphate uridylyltransferase: TAM4_151.
- D-Ribulose 1-phosphate <=> Glycerone phosphate + Glycolaldehyde (R12696, EC 4.1.2.17). Catalysed by L-fuculose-phosphate aldolase: TAM4_1329.
